halo_keggmodel_10 (Halo-GEM): Ascorbate and aldarate metabolism
Organism: an organism that the file does not name
13 reactions and 10 genes.

- H2O + NADP+ + 2,5-Dioxopentanoate <=> NADPH + 2-Oxoglutarate + H+ in the system. 2,5-dioxopentanoate:NADP+ 5-oxidoreductase (EC 1.2.1.3, 1.2.1.26), encoded by g1006 or g1626. Included by getKEGGModelFromOrganism (using HMMs)
- H2O + 2 NAD+ + UDP-glucose <=> 2 NADH + 2 H+ + UDP-glucuronate in the system. UDP-glucose:NAD+ 6-oxidoreductase (EC 1.1.1.22), encoded by g0546 or g3883. Included by getKEGGModelFromOrganism (using HMMs)
- H2O + L-Arabinono-1,4-lactone <=> L-Arabinonate in the system. L-Arabinono-1,4-lactone lactonohydrolase (EC 3.1.1.15), encoded by g0126. Included by getKEGGModelFromOrganism (using HMMs)
- L-Arabinonate <=> H2O + 2-Dehydro-3-deoxy-L-arabinonate in the system. L-Arabinonate hydro-lyase (EC 4.2.1.25), encoded by g0129. Included by getKEGGModelFromOrganism (using HMMs)
- 5-Dehydro-4-deoxy-D-glucarate <=> Pyruvate + 2-Hydroxy-3-oxopropanoate in the system. 5-Dehydro-4-deoxy-D-glucarate tartronate-semialdehyde-lyase (EC 4.1.2.20), encoded by g0128. Included by getKEGGModelFromOrganism (using HMMs)
- Pyruvate + 2-Hydroxy-3-oxopropanoate <=> 2-Dehydro-3-deoxy-D-glucarate in the system. rxn02346 (EC 4.1.2.20), encoded by g0128. Included by getKEGGModelFromOrganism (using HMMs)
- 2 H2O + NAD+ + D-Glucuronolactone <=> NADH + H+ + D-Glucarate in the system. D-Glucuronolactone:NAD+ oxidoreductase (EC 1.2.1.3), encoded by g1006. Included by getKEGGModelFromOrganism (using HMMs)
- L-Ribulose 5-phosphate <=> D-Xylulose 5-phosphate in the system. L-ribulose-5-phosphate 4-epimerase (EC 5.1.3.4), encoded by g3621. Included by getKEGGModelFromOrganism (using HMMs)
- D-Galactaro-1,5-lactone => D-Galactaro-1,4-lactone in the system. D-galactarolactone 4,5-acylmutase (EC 5.4.1.4), encoded by g3212. Included by getKEGGModelFromOrganism (using HMMs)
- 2 Monodehydroascorbate <=> Ascorbate + Dehydroascorbate in the system. rxn02280 (EC 1.11.1.11), no gene assigned. Included by getKEGGModelFromOrganism (using HMMs). Spontaneous reaction
- Ascorbate + Protein N(pi)-phospho-L-histidine <=> Protein histidine + L-Ascorbate 6-phosphate in the system. rxn07486 (EC 2.7.1.194), encoded by g0398. Included by getKEGGModelFromOrganism (using HMMs)
- Ascorbate <=> L-xylo-Hexulonolactone in the system. rxn00449 (EC 1.1.3.8), no gene assigned. Included by getKEGGModelFromOrganism (using HMMs). Spontaneous reaction
- Ascorbate + 2 Ferricytochrome c => 2 H+ + 2 Ferrocytochrome c + Dehydroascorbate in the system. rxn07494 (EC 1.3.2.3), no gene assigned. Included by getKEGGModelFromOrganism (using HMMs). Spontaneous reaction